Nucleotide interconversion in Streptococcus agalactiae MRI Z1 218
Subsystem of AGORA2 Streptococcus agalactiae MRI Z1 218, a genome-scale metabolic model of Streptococcus agalactiae MRI Z1 218, version 2.01. It holds 70 reactions and 49 genes.

1. 2,3-Cyclic UMP 3-nucleotidohydrolase (23PDE2), EC 3.1.4.16
   2,3-cyclic UMP(1-) + H2O → 3-UMP(2-) + H+  (cytosol)
   Genes: SAG0166_RS0104575 or WP_000033928.1

2. 2,3-Cyclic CMP 3-nucleotidohydrolase (23PDE4), EC 3.1.4.16
   2,3-Cyclic CMP + H2O → 3-cmp + H+  (cytosol)
   Genes: SAG0166_RS0104575 or WP_000033928.1

3. 2,3-Cyclic AMP 3-nucleotidohydrolase (23PDE7), EC 3.1.4.16
   2,3-Cyclic AMP + H2O → 3-AMP(2-) + H+  (cytosol)
   Genes: SAG0166_RS0104575 or WP_000033928.1

4. 2,3-Cyclic GMP 3-nucleotidohydrolase (23PDE9), EC 3.1.4.16
   2,3-Cyclic GMP + H2O → 3-GMP + H+  (cytosol)
   Genes: SAG0166_RS0104575 or WP_000033928.1

5. Adenylate Kinase (ADK1), EC 2.7.4.3
   AMP + ATP ⇌ 2 ADP  (cytosol)
   Genes: 1154881.3.2078_17.peg

6. Adentylate Kinase (GTP) (ADK3), EC 2.7.4.10, 2.7.4.4
   AMP + GTP ⇌ ADP + GDP  (cytosol)
   Genes: 1154881.3.2078_17.peg

7. Adenylate Cyclase (ADNCYC), EC 4.6.1.1
   ATP → 3,5-cyclic AMP(1-) + Diphosphate  (cytosol)
   Genes: (SAG0166_RS0109475 or WP_000149079.1) or (WP_000149079.1 or SAG0166_RS0109475)

8. ADPribose Diphosphatase (ADPRDP), EC 3.6.1.13
   ADPribose + H2O → AMP + 2 H+ + alpha-D-Ribose 5-phosphate  (cytosol)
   Genes: SAG0166_RS0100345 or QOR44_RS07540 [WP_000344991.1]

9. 3, 5-Bisphosphate Nucleotidase (BPNT), EC 3.1.3.7, 3.1.3.97
   H2O + adenosine 3,5-bismonophosphate(4-) → AMP + phosphate  (cytosol)

10. ATPcytidine 5-Phosphotransferase (CYTDK1), EC 2.7.1.213, 2.7.1.48
   ATP + Cytidine → ADP + CMP + H+  (cytosol)
   Genes: SAG0166_RS0109230 or udk [WP_001227823.1]

11. cytidine kinase (GTP) (CYTDK2), EC 2.7.1.213, 2.7.1.48
   Cytidine + GTP → CMP + GDP + H+  (cytosol)
   Genes: SAG0166_RS0109230 or udk [WP_001227823.1]

12. Cytidylate Kinase (CMP) (CYTK1), EC 2.7.4.14, 2.7.4.25
   ATP + CMP ⇌ ADP + CDP  (cytosol)
   Genes: SAG0166_RS0105800 or cmk [WP_001084720.1]

13. adenylate kinase (CTP) (ADK5)
   AMP + CTP ⇌ ADP + CDP  (cytosol)
   Genes: 1154881.3.2078_17.peg

14. Nucleoside-Diphosphate Kinase (ATP:CDP) (NDPK3), EC 2.7.4.6
   ATP + CDP ⇌ ADP + CTP  (cytosol)
   Genes: SAG0166_RS0101520 or WP_000438314.1

15. ribonucleoside-triphosphate reductase (CTP) (RNTR3), EC 1.17.4.2
   CTP + Reduced thioredoxin → dCTP + H2O + Oxidized thioredoxin  (cytosol)
   Genes: SAG0166_RS0102975

16. adenylate kinase (dCTP) (ADK8)
   AMP + dCTP ⇌ ADP + dCDP  (cytosol)
   Genes: 1154881.3.2078_17.peg

17. Cytidylate Kinase (dCMP) (CYTK2), EC 2.7.4.13, 2.7.4.14, 2.7.4.25
   ATP + dCMP ⇌ ADP + dCDP  (cytosol)
   Genes: SAG0166_RS0105800 or cmk [WP_001084720.1]

18. Nucleoside-Diphosphate Kinase (ATP:dCDP) (NDPK7), EC 2.7.4.6
   ATP + dCDP ⇌ ADP + dCTP  (cytosol)
   Genes: SAG0166_RS0101520 or WP_000438314.1

19. Ribonucleoside-Diphosphate Reductase (CDP) (RNDR3), EC 1.17.4.1
   CDP + Reduced thioredoxin → dCDP + H2O + Oxidized thioredoxin  (cytosol)
   Genes: (SAG0166_RS0109195 or SAG0166_RS0101930) and (SAG0166_RS0101925 or SAG0166_RS0104580) and (SAG0166_RS0109190 or SAG0166_RS0101920)

20. Deoxyuridine Kinase (ATP:Deoxyuridine) (DURIK1), EC 2.7.1.145, 2.7.1.21
   ATP + Deoxyuridine → ADP + dUMP + H+  (cytosol)
   Genes: QOR44_RS05390 [WP_000068109.1] or SAG0166_RS0109560

21. Thymidylate Synthase (TMDS), EC 2.1.1.45
   dUMP + 5,10-Methylenetetrahydrofolate → 7,8-Dihydrofolate + dTMP  (cytosol)
   Genes: 1154881.3.1211_20.peg

22. DTMP Kinase (DTMPK), EC 2.7.4.12, 2.7.4.13, 2.7.4.9
   ATP + dTMP → ADP + dTDP  (cytosol)
   Genes: SAG0166_RS0100515 or WP_000715592.1

23. adenylate kinase (dTTP) (ADK10)
   AMP + dTTP ⇌ ADP + dTDP  (cytosol)
   Genes: 1154881.3.2078_17.peg

24. Nucleoside-Diphosphate Kinase (ATP:dTDP) (NDPK4), EC 2.7.4.6
   ATP + dTDP ⇌ ADP + dTTP  (cytosol)
   Genes: SAG0166_RS0101520 or WP_000438314.1

25. ATP:dUMP Phosphotransferase (URIDK3), EC 3.2.1.18
   ATP + dUMP ⇌ ADP + dUDP  (cytosol)
   Genes: SAG0166_RS0107100 or gmk [WP_000003861.1]

26. adenylate kinase (dUTP) (ADK11)
   AMP + dUTP ⇌ ADP + dUDP  (cytosol)
   Genes: 1154881.3.2078_17.peg

27. Nucleoside-Diphosphate Kinase (ATP:dUDP) (NDPK6), EC 2.7.4.6
   ATP + dUDP ⇌ ADP + dUTP  (cytosol)
   Genes: SAG0166_RS0101520 or WP_000438314.1

28. Deoxyuridine Phosphorylase (DURIPP), EC 2.4.2.1, 2.4.2.2, 2.4.2.3, 2.4.2.4
   Deoxyuridine + phosphate ⇌ 2-Deoxy-D-ribose 1-phosphate + uracil  (cytosol)
   Genes: (SAG0166_RS0104925 or SAG0166_RS0104935) or (WP_000173383.1 or deoD [WP_000022113.1])

29. Nucleoside-Diphosphate Kinase (ATP:GDP) (NDPK1), EC 2.7.4.6
   ATP + GDP ⇌ ADP + GTP  (cytosol)
   Genes: SAG0166_RS0101520 or WP_000438314.1

30. Nucleoside-Diphosphate Kinase (ATP:DIDP) (NDPK10), EC 2.7.4.6
   ATP + dIDP ⇌ ADP + dITP(4-)  (cytosol)
   Genes: WP_000438314.1

31. Nucleoside-Diphosphate Kinase (ATP:UDP) (NDPK2), EC 2.7.4.6
   ATP + UDP ⇌ ADP + UTP  (cytosol)
   Genes: 1154881.3.303_16.peg

32. CTP Synthase (NH3) (CTPS1), EC 6.3.4.2
   ATP + Ammonium + UTP → ADP + CTP + 2 H+ + phosphate  (cytosol)
   Genes: SAG0166_RS0110700 or (WP_000514048.1 or SAG0166_RS0103750)

33. UTPcytidine 5-phosphotransferase (CYTDK4), EC 2.7.1.48
   Cytidine + UTP → CMP + H+ + UDP  (cytosol)
   Genes: SAG0166_RS0109230 or udk [WP_001227823.1]

34. ribonucleoside-triphosphate reductase (UTP) (RNTR4), EC 1.17.4.2
   Reduced thioredoxin + UTP → dUTP + H2O + Oxidized thioredoxin  (cytosol)
   Genes: SAG0166_RS0102975

35. Uridine triphosphate:AMP phosphotransferase (UTPATPT), EC 2.7.4.10
   AMP + UTP ⇌ ADP + UDP  (cytosol)
   Genes: 1154881.3.2078_17.peg

36. ATP:nucleoside-phosphate phosphotransferase (NPPH)
   ATP + Nucleoside phosphate ⇌ ADP + Nucleoside diphosphate  (cytosol)
   Genes: gmk [WP_000003861.1] or SAG0166_RS0107100

37. 5-Nucleotidase (AMP) (NTD7), EC 3.1.3.5
   AMP + H2O → Adenosine + phosphate  (cytosol)
   Genes: SAG0166_RS0106070

38. Adenosine Kinase (ADNK1), EC 2.7.1.20, 2.7.1.74
   Adenosine + ATP → ADP + AMP + H+  (cytosol)
   Genes: SAG0166_RS0105305 or coaE [WP_000930246.1]

39. Purine-Nucleoside Phosphorylase (Adenosine) (PUNP1), EC 2.4.2.1
   Adenosine + phosphate ⇌ Adenine + alpha-D-Ribose 1-phosphate  (cytosol)
   Genes: (SAG0166_RS0104925 or SAG0166_RS0104935) or (WP_000173383.1 or deoD [WP_000022113.1])

40. Purine-Nucleoside Phosphorylase (Xanthosine) (PUNP7), EC 2.4.2.-, 2.4.2.1
   phosphate + xanthosine ⇌ alpha-D-Ribose 1-phosphate + Xanthine  (cytosol)
   Genes: (SAG0166_RS0104935 or SAG0166_RS0104925) or (WP_000173383.1 or deoD [WP_000022113.1])

41. Ribonucleoside-Diphosphate Reductase (ADP) (RNDR1), EC 1.17.4.1
   ADP + Reduced thioredoxin → dADP + H2O + Oxidized thioredoxin  (cytosol)
   Genes: (SAG0166_RS0109195 or SAG0166_RS0101930) and (SAG0166_RS0104580 or SAG0166_RS0101925) and (SAG0166_RS0101920 or SAG0166_RS0109190)

42. adenylate kinase (dATP) (ADK7)
   AMP + dATP ⇌ ADP + dADP  (cytosol)
   Genes: 1154881.3.2078_17.peg

43. guanylate kinase (GMPdATP) (GK2), EC 2.7.4.8
   dATP + GMP ⇌ dADP + GDP  (cytosol)
   Genes: gmk [WP_000003861.1] or SAG0166_RS0107100

44. Nucleoside-Diphosphate Kinase (ATP:dADP) (NDPK8), EC 2.7.4.6
   ATP + dADP ⇌ ADP + dATP  (cytosol)
   Genes: SAG0166_RS0101520 or WP_000438314.1

45. ATP:AMP Phosphotransferase Ec:2.7.4.11 (r0345)
   ATP + dAMP(2-) ⇌ ADP + dADP  (cytosol)
   Genes: WP_001050421.1 or SAG0166_RS0110530

46. Ribonucleoside-Diphosphate Reductase (GDP) (RNDR2), EC 1.17.4.1
   GDP + Reduced thioredoxin → dGDP + H2O + Oxidized thioredoxin  (cytosol)
   Genes: (SAG0166_RS0109190 or SAG0166_RS0101920) and (SAG0166_RS0109195 or SAG0166_RS0101930) and (SAG0166_RS0101925 or SAG0166_RS0104580)

47. adenylate kinase (dGTP) (ADK9)
   AMP + dGTP ⇌ ADP + dGDP  (cytosol)
   Genes: 1154881.3.2078_17.peg

48. Deoxyguanylate Kinase (dGMP:ATP) (DGK1), EC 2.7.4.12, 2.7.4.13, 2.7.4.8
   ATP + dGMP ⇌ ADP + dGDP  (cytosol)
   Genes: (SAG0166_RS0107100 or gmk [WP_000003861.1]) or (gmk [WP_000003861.1] or SAG0166_RS0107100)

49. Nucleoside-Diphosphate Kinase (ATP:dGDP) (NDPK5), EC 2.7.4.6
   ATP + dGDP ⇌ ADP + dGTP  (cytosol)
   Genes: SAG0166_RS0101520 or WP_000438314.1

50. Nucleoside triphosphate tripolyhydrolase (NTPTP1), EC 3.1.5.1
   dGTP + H2O → Deoxyguanosine + triphosphate(5-)  (cytosol)
   Genes: SAG0166_RS0108105

51. ATP:Deoxyguanosine 5-Phosphotransferase (r0456), EC 2.7.1.113
   ATP + Deoxyguanosine → ADP + dGMP + H+  (cytosol)
   Genes: (SAG0166_RS0104305 and (SAG0166_RS0104305 or WP_000909523.1)) or SAG0166_RS0104305

52. 5-Nucleotidase (dGMP) (NTD8), EC 3.1.3.5, 3.1.3.89
   dGMP + H2O → Deoxyguanosine + phosphate  (cytosol)
   Genes: SAG0166_RS0106070

53. adenylate kinase (Inorganic triphosphate) (ADK2), EC 2.7.4.3
   AMP + triphosphate(5-) ⇌ ADP + Diphosphate  (cytosol)
   Genes: WP_001050421.1 or SAG0166_RS0110530

54. Ribonucleoside-Diphosphate Reductase (UDP) (RNDR4), EC 1.17.4.1
   Reduced thioredoxin + UDP → dUDP + H2O + Oxidized thioredoxin  (cytosol)
   Genes: (SAG0166_RS0109195 or SAG0166_RS0101930) and (SAG0166_RS0101925 or SAG0166_RS0104580) and (SAG0166_RS0101920 or SAG0166_RS0109190)

55. ribonucleoside-triphosphate reductase (ATP) (RNTR1), EC 1.17.4.2
   ATP + Reduced thioredoxin → dATP + H2O + Oxidized thioredoxin  (cytosol)
   Genes: SAG0166_RS0102975

56. ribonucleoside-triphosphate reductase (GTP) (RNTR2), EC 1.17.4.2
   GTP + Reduced thioredoxin → dGTP + H2O + Oxidized thioredoxin  (cytosol)
   Genes: SAG0166_RS0102975

57. Thymidine Kinase (ATP:Thymidine) (TMDK1), EC 2.7.1.145, 2.7.1.21
   ATP + Thymidine → ADP + dTMP + H+  (cytosol)
   Genes: SAG0166_RS0109560 or QOR44_RS05390 [WP_000068109.1]

58. UMP Kinase (UMPK), EC 2.7.4.14, 2.7.4.22, 2.7.4.4
   ATP + UMP ⇌ ADP + UDP  (cytosol)
   Genes: (SAG0166_RS0110530 or WP_001050421.1) or (gmk [WP_000003861.1] or SAG0166_RS0107100)

59. Adenylosuccinate Synthase (ADSS), EC 6.3.4.4
   L-aspartate + GTP + IMP → N6-(1,2-Dicarboxyethyl)-AMP + GDP + 2 H+ + phosphate  (cytosol)
   Genes: 1154881.3.837.peg

60. ITPcytidine 5-phosphotransferase (CYTDK3), EC 2.7.4.14
   Cytidine + ITP(3-) → CMP + H+ + IDP(3-)  (cytosol)
   Genes: SAG0166_RS0105800 or cmk [WP_001084720.1]

61. Nucleoside-Diphosphate Kinase (ATP:IDP) (NDPK9), EC 2.7.4.6
   ATP + IDP(3-) ⇌ ADP + ITP(3-)  (cytosol)
   Genes: SAG0166_RS0101520 or WP_000438314.1

62. Deoxyadenosine Deaminase (DADA), EC 3.5.4.4
   2-deoxyadenosine + H2O + H+ → Deoxyinosine + Ammonium  (cytosol)
   Genes: WP_000189639.1 or SAG0166_RS0108230

63. Deoxyadenosine Kinase (DADNK), EC 2.7.1.145, 2.7.1.74, 2.7.1.76
   ATP + 2-deoxyadenosine → ADP + dAMP(2-) + H+  (cytosol)
   Genes: SAG0166_RS0104305 and (SAG0166_RS0104305 or WP_000909523.1)

64. 5-Nucleotidase (dAMP) (NTD6), EC 3.1.3.5, 3.1.3.89
   dAMP(2-) + H2O → 2-deoxyadenosine + phosphate  (cytosol)
   Genes: SAG0166_RS0106070

65. Guanylate Kinase (GMP:ATP) (GK1), EC 2.7.4.8
   ATP + GMP ⇌ ADP + GDP  (cytosol)
   Genes: (gmk [WP_000003861.1] or SAG0166_RS0107100) or (gmk [WP_000003861.1] or SAG0166_RS0107100)

66. GMP Reductase (GMPR), EC 1.7.1.7
   GMP + 2 H+ + NADPH → IMP + NADP+ + Ammonium  (cytosol)
   Genes: 1154881.3.1890.peg

67. IMP Dehydrogenase (IMPD), EC 1.1.1.205
   H2O + IMP + NAD+ → H+ + NADH + Xanthosine 5-phosphate  (cytosol)
   Genes: 1154881.3.2002_19.peg

68. GMP Synthase (GMPS2), EC 6.3.5.2
   ATP + L-glutamine + H2O + Xanthosine 5-phosphate → AMP + L-glutamate + GMP + 2 H+ + Diphosphate  (cytosol)
   Genes: 1154881.3.681_17.peg

69. 5-Nucleotidase (GMP) (NTD9), EC 3.1.3.5
   GMP + H2O → Guanosine + phosphate  (cytosol)
   Genes: SAG0166_RS0106070

70. 5-Nucleotidase (XMP) (NTD10), EC 3.1.3.5
   H2O + Xanthosine 5-phosphate → phosphate + xanthosine  (cytosol)
   Genes: SAG0166_RS0106070

Genes: SAG0166_RS0104575, WP_000033928.1, 1154881.3.2078_17.peg, WP_001050421.1, SAG0166_RS0110530, SAG0166_RS0109475, WP_000149079.1, SAG0166_RS0105305, coaE, SAG0166_RS0100345, QOR44_RS07540, 1154881.3.837.peg, SAG0166_RS0110700, WP_000514048.1, SAG0166_RS0103750, SAG0166_RS0109230, udk, SAG0166_RS0105800, cmk, WP_000189639.1, SAG0166_RS0108230, SAG0166_RS0104305, WP_000909523.1, SAG0166_RS0107100, gmk, SAG0166_RS0100515, WP_000715592.1, QOR44_RS05390, SAG0166_RS0109560, SAG0166_RS0104925, SAG0166_RS0104935, WP_000173383.1, deoD, 1154881.3.1890.peg, 1154881.3.681_17.peg, 1154881.3.2002_19.peg, SAG0166_RS0101520, WP_000438314.1, 1154881.3.303_16.peg, SAG0166_RS0106070, SAG0166_RS0108105, SAG0166_RS0109195, SAG0166_RS0101930, SAG0166_RS0104580, SAG0166_RS0101925, SAG0166_RS0101920, SAG0166_RS0109190, SAG0166_RS0102975, 1154881.3.1211_20.peg